Pathway: Metabolic pathways - Pseudoalteromonas translucida KMM 520 (part 8 of 8)
KEGG pathway ptn01100
Organism: Pseudoalteromonas translucida KMM 520 (Prokaryotes > Bacteria > other Gammaproteobacteria > Pseudoalteromonas)
Derived from the reference map by orthology, which does not show that the pathway is active here.

Further reactions:
- Lactosylceramide sulfate <=> Gangliotriaosylceramide-II3 sulfate. Gangliotriaosylceramide-II3 sulfate + H2O <=> Lactosylceramide sulfate + N-Acetyl-D-galactosamine (R12963, EC 3.2.1.52). Catalysed by hexosaminidase: PTRA_b0123.
- Glutathione <=> Cys-Gly. Glutathione + H2O <=> Cys-Gly + L-Glutamate (R00494, EC 3.4.19.13). Catalysed by gamma-glutamyltranspeptidase / glutathione hydrolase: ggt (PTRA_a1951), ggt (PTRA_a2565).
- Cys-Gly <=> Glycine + L-Cysteine. Cys-Gly + H2O <=> L-Cysteine + Glycine (R00899, EC 3.4.11.1, 3.4.11.2, 3.4.11.23, 3.4.13.-). Catalysed by leucyl aminopeptidase: pepA (PTRA_a1876), pepA (PTRA_a2862), pepA (PTRA_a2914), pepA (PTRA_b0445); aminopeptidase N: pepN (PTRA_a2075); dipeptidase D: pepD (PTRA_a2669); PepB aminopeptidase: pepB (PTRA_a0689).
- Glutathione <=> (5-L-Glutamyl)-L-amino acid. Glutathione + L-Amino acid <=> Cys-Gly + (5-L-Glutamyl)-L-amino acid (R01262, EC 2.3.2.2). Catalysed by gamma-glutamyltranspeptidase / glutathione hydrolase: ggt.
- Glutathione <=> R-S-Glutathione. RX + Glutathione <=> Halide + R-S-Glutathione (R03522, EC 2.5.1.18). Catalysed by glutathione S-transferase: gst (PTRA_a0594), PTRA_a2107, gst (PTRA_a2999), PTRA_b0134.
- R-S-Glutathione <=> R-S-Cysteinylglycine. R-S-Glutathione + H2O <=> R-S-Cysteinylglycine + L-Glutamate (R03916, EC 2.3.2.2). Catalysed by gamma-glutamyltranspeptidase / glutathione hydrolase: ggt.
- R-S-Cysteinylglycine <=> S-Substituted L-cysteine. R-S-Cysteinylglycine + H2O <=> S-Substituted L-cysteine + Glycine (R04951, EC 3.4.11.1, 3.4.11.2, 3.4.11.23, 3.4.13.-). Catalysed by leucyl aminopeptidase: pepA; aminopeptidase N: pepN; dipeptidase D: pepD; PepB aminopeptidase: pepB.
- Glutathione disulfide <=> Glutathione. 2 Glutathione + NADP+ <=> Glutathione disulfide + NADPH + H+ (R00115, EC 1.8.1.7). Catalysed by glutathione reductase (NADPH): gor (PTRA_a0386).
- Glutathione disulfide <=> Glutathione. Hydrogen peroxide + 2 Glutathione <=> Glutathione disulfide + 2 H2O (R00274, EC 1.11.1.9). Catalysed by glutathione peroxidase: PTRA_a0071, PTRA_a1536, PTRA_a2997.
- Glutathione disulfide <=> Glutathione. 2 Glutathione + ROOH <=> Glutathione disulfide + H2O + ROH (R12578, EC 1.11.1.27). Catalysed by glutathione-dependent peroxiredoxin: PTRA_a0863; glutaredoxin/glutathione-dependent peroxiredoxin: PTRA_a3184.
- Nitroalkane <=> Nitrite. Ethylnitronate + Oxygen + Reduced FMN <=> Acetaldehyde + Nitrite + FMN + H2O (R00025, EC 1.13.12.16). Catalysed by nitronate monooxygenase: npd (PTRA_a0483).
- 4-Hydroxy-2-oxoglutarate <=> Glyoxylate. 4-Hydroxy-2-oxoglutarate <=> Pyruvate + Glyoxylate (R00470, EC 4.1.3.42). Catalysed by 2-dehydro-3-deoxyphosphogluconate aldolase / (4S)-4-hydroxy-2-oxoglutarate aldolase: eda.
- L-Asparagine <=> L-Aspartate. ATP + L-Aspartate + Ammonia <=> AMP + Diphosphate + L-Asparagine (R00483, EC 6.3.1.1). Catalysed by aspartate--ammonia ligase: asnA (PTRA_a3340).
- L-Asparagine <=> L-Aspartate. L-Asparagine + H2O <=> L-Aspartate + Ammonia (R00485, EC 3.5.1.1). Catalysed by L-asparaginase: ansA (PTRA_a1773); L-asparaginase / beta-aspartyl-peptidase: iaaA (PTRA_a1341).
- L-Asparagine <=> L-Aspartate. ATP + L-Aspartate + L-Glutamine + H2O <=> AMP + Diphosphate + L-Asparagine + L-Glutamate (R00578, EC 6.3.5.4). Catalysed by asparagine synthase (glutamine-hydrolysing): asnB (PTRA_a1811), PTRA_b0165.
- ITP <=> IDP. ITP + H2O <=> IDP + Orthophosphate (R00719, EC 3.6.1.73). Catalysed by inosine/xanthosine triphosphatase: PTRA_a3008.
- ITP <=> IMP. ITP + H2O <=> IMP + Diphosphate (R00720, EC 3.6.1.66). Catalysed by XTP/dITP diphosphohydrolase: rdgB; nucleoside triphosphate diphosphatase: mazG.
- ITP <=> IDP. ATP + IDP <=> ADP + ITP (R00722, EC 2.7.4.6). Catalysed by nucleoside-diphosphate kinase: ndk.
- Ethanol <=> Acetaldehyde. Ethanol + NAD+ <=> Acetaldehyde + NADH + H+ (R00754, EC 1.1.1.1). Catalysed by S-(hydroxymethyl)glutathione dehydrogenase / alcohol dehydrogenase: frmA; alcohol dehydrogenase, propanol-preferring: adhP.
- Mannitol <=> D-Fructose. Mannitol + NAD+ <=> D-Fructose + NADH + H+ (R00868, EC 1.1.1.67). Catalysed by mannitol 2-dehydrogenase: mtlK (PTRA_b0280).
- ADP-ribose <=> D-Ribose 5-phosphate. ADP-ribose + H2O <=> AMP + D-Ribose 5-phosphate (R01054, EC 3.6.1.13, 3.6.1.-). Catalysed by ADP-ribose diphosphatase: nudF (PTRA_a3119); ADP compounds hydrolase: nudE (PTRA_a0141).
- Butanal <=> Butanoyl-CoA. Butanal + CoA + NAD+ <=> Butanoyl-CoA + NADH + H+ (R01172, EC 1.2.1.10, 1.2.1.87). Catalysed by acetaldehyde dehydrogenase: PTRA_a0481; acetaldehyde/propanal dehydrogenase: bphJ.
- O-Acetyl-L-homoserine <=> L-Homocysteine. O-Acetyl-L-homoserine + Hydrogen sulfide <=> L-Homocysteine + Acetate (R01287, EC 2.5.1.49). Catalysed by O-acetylhomoserine (thiol)-lyase: metY.
- 2-Oxosuccinamate <=> Oxaloacetate. 2-Oxosuccinamate + H2O <=> Oxaloacetate + Ammonia (R00348, EC 3.5.1.3). Catalysed by omega-amidase: mtnU.
- Cob(I)alamin <=> Cobamide coenzyme. ATP + Cob(I)alamin <=> Triphosphate + Cobamide coenzyme (R01492, EC 2.5.1.17). Catalysed by cob(I)alamin adenosyltransferase: cobO.
- Deoxycytidine <=> dCMP. dCMP + H2O <=> Deoxycytidine + Orthophosphate (R01664, EC 3.1.3.5, 3.1.3.-). Catalysed by 5'/3'-nucleotidase: surE; pyrimidine 5'-nucleotidase: PTRA_a3009; 5'-nucleotidase / UDP-sugar diphosphatase: PTRA_a2622, ushA.
- Pyridoxal <=> Pyridoxamine. Pyridoxamine + H2O + Oxygen <=> Pyridoxal + Ammonia + Hydrogen peroxide (R01710, EC 1.4.3.5). Catalysed by pyridoxamine 5'-phosphate oxidase: pdxH.
- Pyridoxal <=> Pyridoxine. Pyridoxine + Oxygen <=> Pyridoxal + Hydrogen peroxide (R01711, EC 1.4.3.5). Catalysed by pyridoxamine 5'-phosphate oxidase: pdxH.
- (R)-S-Lactoylglutathione <=> (R)-Lactate. (R)-S-Lactoylglutathione + H2O <=> Glutathione + (R)-Lactate (R01736, EC 3.1.2.6). Catalysed by hydroxyacylglutathione hydrolase: gloB (PTRA_a1765), gloB (PTRA_a2391).
- O-Acetyl-L-homoserine <=> L-Homoserine. Acetyl-CoA + L-Homoserine <=> CoA + O-Acetyl-L-homoserine (R01776, EC 2.3.1.31). Catalysed by homoserine O-acetyltransferase/O-succinyltransferase: metX; homoserine O-succinyltransferase/O-acetyltransferase: metA.
- Glutathionylspermidine <=> Spermidine + Glutathione. ATP + Glutathione + Spermidine <=> ADP + Orthophosphate + Glutathionylspermidine (R01917, EC 6.3.1.8). Catalysed by glutathionylspermidine amidase/synthetase: gsp (PTRA_a2949).
- Glutathionylspermidine <=> Spermidine + Glutathione. Glutathionylspermidine + H2O <=> Glutathione + Spermidine (R01918, EC 3.5.1.78). Catalysed by glutathionylspermidine amidase/synthetase: gsp.
- D-Glucosamine <=> D-Glucosamine 6-phosphate. ATP + D-Glucosamine <=> ADP + D-Glucosamine 6-phosphate (R01961, EC 2.7.1.8). Catalysed by glucosamine kinase: PTRA_b0124, PTRA_b0730.
- O-Acetyl-L-homoserine <=> L-Homocysteine. O-Acetyl-L-homoserine + Thiosulfate + Thioredoxin + H+ <=> L-Homocysteine + Sulfite + Thioredoxin disulfide + Acetate (R02026). Catalysed by cystathionine gamma-synthase: metB; O-acetylhomoserine (thiol)-lyase: metY.
- Arachidonate <=> Phosphatidylcholine. Phosphatidylcholine + H2O <=> 1-Acyl-sn-glycero-3-phosphocholine + Arachidonate (R01317, EC 3.1.1.4). Catalysed by phospholipase A1/A2: pldA.
- Nicotinamide-beta-riboside <=> Nicotinamide. Nicotinamide-beta-riboside + Orthophosphate <=> Nicotinamide + alpha-D-Ribose 1-phosphate (R02294, EC 2.4.2.1). Catalysed by purine-nucleoside phosphorylase: deoD.
- Nicotinamide-beta-riboside <=> Nicotinamide D-ribonucleotide. Nicotinamide D-ribonucleotide + H2O <=> Nicotinamide-beta-riboside + Orthophosphate (R02323, EC 3.1.3.5). Catalysed by 5'/3'-nucleotidase: surE; 5'-nucleotidase / UDP-sugar diphosphatase: PTRA_a2622, ushA.
- Nicotinamide D-ribonucleotide <=> NAD+. NAD+ + H2O <=> AMP + Nicotinamide D-ribonucleotide (R00103, EC 3.6.1.22, 3.6.1.9). Catalysed by NAD+ diphosphatase: nudC; nucleoside triphosphate diphosphatase: mazG.
- Nicotinamide D-ribonucleotide <=> NAD+. ATP + Nicotinamide D-ribonucleotide <=> Diphosphate + NAD+ (R00137, EC 2.7.7.18). Catalysed by nicotinate-nucleotide adenylyltransferase: nadD.
- Nicotinamide D-ribonucleotide <=> Nicotinate D-ribonucleotide. Nicotinamide D-ribonucleotide + H2O <=> Nicotinate D-ribonucleotide + Ammonia (R02322, EC 3.5.1.42). Catalysed by nicotinamide-nucleotide amidase: pncC (PTRA_a0778).
- Deoxycytidine <=> Deoxyuridine. Deoxycytidine + H2O <=> Deoxyuridine + Ammonia (R02485, EC 3.5.4.5). Catalysed by cytidine deaminase: cdd.
- Deoxyuridine <=> dUMP. ATP + Deoxyuridine <=> ADP + dUMP (R02099, EC 2.7.1.21). Catalysed by thymidine kinase: tdk.
- Deoxyuridine <=> dUMP. dUMP + H2O <=> Deoxyuridine + Orthophosphate (R02102, EC 3.1.3.5, 3.1.3.-). Catalysed by 5'/3'-nucleotidase: surE; pyrimidine 5'-nucleotidase: PTRA_a3009; 5'-nucleotidase / UDP-sugar diphosphatase: PTRA_a2622, ushA.
- Deoxyuridine <=> Uracil. Deoxyuridine + Orthophosphate <=> Uracil + 2-Deoxy-D-ribose 1-phosphate (R02484, EC 2.4.2.3, 2.4.2.1). Catalysed by uridine phosphorylase: udp; purine-nucleoside phosphorylase: deoD.
- (R)-Lactaldehyde <=> Methylglyoxal. (R)-Lactaldehyde + NAD+ <=> Methylglyoxal + NADH + H+ (R02527, EC 1.1.1.79). Catalysed by glyoxylate/hydroxypyruvate reductase: ghrA.
- (R)-S-Lactoylglutathione <=> Methylglyoxal. (R)-S-Lactoylglutathione <=> Glutathione + Methylglyoxal (R02530, EC 4.4.1.5). Catalysed by lactoylglutathione lyase: gloA (PTRA_a1269), gloA (PTRA_a1992).
- beta-D-Fructose 6-phosphate <=> alpha-D-Glucose 6-phosphate. alpha-D-Glucose 6-phosphate <=> beta-D-Fructose 6-phosphate (R02740, EC 5.3.1.9). Catalysed by glucose-6-phosphate isomerase: pgi.
- 2-Deoxy-D-ribose 1-phosphate <=> 2-Deoxy-D-ribose 5-phosphate (R02749, EC 5.4.2.7). Catalysed by phosphopentomutase: deoB.
- 2-Deoxy-D-ribose 5-phosphate <=> D-Glyceraldehyde 3-phosphate. 2-Deoxy-D-ribose 5-phosphate <=> D-Glyceraldehyde 3-phosphate + Acetaldehyde (R01066, EC 4.1.2.4). Catalysed by deoxyribose-phosphate aldolase: deoC (PTRA_a0229).
- 3-Oxoacyl-[acyl-carrier protein] <=> (3R)-3-Hydroxyacyl-[acyl-carrier protein]. (3R)-3-Hydroxyacyl-[acyl-carrier protein] + NADP+ <=> 3-Oxoacyl-[acyl-carrier protein] + NADPH + H+ (R02767, EC 1.1.1.100). Catalysed by 3-oxoacyl-[acyl-carrier protein] reductase: PTRA_a1001, fabG.
- (3R)-3-Hydroxyacyl-[acyl-carrier protein] <=> trans-2,3-Dehydroacyl-[acyl-carrier protein]. (3R)-3-Hydroxyacyl-[acyl-carrier protein] <=> trans-2,3-Dehydroacyl-[acyl-carrier protein] + H2O (R10208, EC 4.2.1.59). Catalysed by 3-hydroxyacyl-[acyl-carrier protein] dehydratase / trans-2-decenoyl-[acyl-carrier protein] isomerase: fabA; 3-hydroxyacyl-[acyl-carrier-protein] dehydratase: fabZ.
- UDP-N-acetylmuramoyl-L-alanine <=> UDP-N-acetylmuramoyl-L-alanyl-D-glutamate. ATP + UDP-N-acetylmuramoyl-L-alanine + D-Glutamate <=> ADP + Orthophosphate + UDP-N-acetylmuramoyl-L-alanyl-D-glutamate (R02783, EC 6.3.2.9). Catalysed by UDP-N-acetylmuramoylalanine--D-glutamate ligase: murD (PTRA_a3021).
- UDP-N-acetylmuramoyl-L-alanyl-gamma-D-glutamyl-L-lysine <=> UDPMurNAc(oyl-L-Ala-D-gamma-Glu-L-Lys-D-Ala-D-Ala). ATP + UDP-N-acetylmuramoyl-L-alanyl-gamma-D-glutamyl-L-lysine + D-Alanyl-D-alanine <=> ADP + Orthophosphate + UDPMurNAc(oyl-L-Ala-D-gamma-Glu-L-Lys-D-Ala-D-Ala) (R04573, EC 6.3.2.10). Catalysed by UDP-N-acetylmuramoyl-tripeptide--D-alanyl-D-alanine ligase: murF.
- UDPMurNAc(oyl-L-Ala-D-gamma-Glu-L-Lys-D-Ala-D-Ala) <=> MurAc(oyl-L-Ala-D-gamma-Glu-L-Lys-D-Ala-D-Ala)-diphospho-undecaprenol. UDPMurNAc(oyl-L-Ala-D-gamma-Glu-L-Lys-D-Ala-D-Ala) + di-trans,poly-cis-Undecaprenyl phosphate <=> UMP + MurAc(oyl-L-Ala-D-gamma-Glu-L-Lys-D-Ala-D-Ala)-diphospho-undecaprenol (R05629, EC 2.7.8.13). Catalysed by phospho-N-acetylmuramoyl-pentapeptide-transferase: mraY.
- MurAc(oyl-L-Ala-D-gamma-Glu-L-Lys-D-Ala-D-Ala)-diphospho-undecaprenol <=> Undecaprenyl-diphospho-N-acetylmuramoyl-(N-acetylglucosamine)-L-alanyl-gamma-D-glutamyl-L-lysyl-D-alanyl-D-alanine. MurAc(oyl-L-Ala-D-gamma-Glu-L-Lys-D-Ala-D-Ala)-diphospho-undecaprenol + UDP-N-acetyl-alpha-D-glucosamine <=> Undecaprenyl-diphospho-N-acetylmuramoyl-(N-acetylglucosamine)-L-alanyl-gamma-D-glutamyl-L-lysyl-D-alanyl-D-alanine + UDP (R05662, EC 2.4.1.227). Catalysed by UDP-N-acetylglucosamine--N-acetylmuramyl-(pentapeptide) pyrophosphoryl-undecaprenol N-acetylglucosamine transferase: murG.
- XTP <=> Xanthosine 5'-phosphate. XTP + H2O <=> Xanthosine 5'-phosphate + Diphosphate (R02720, EC 3.6.1.66). Catalysed by XTP/dITP diphosphohydrolase: rdgB.
- Pantetheine <=> Pantetheine 4'-phosphate. ATP + Pantetheine <=> ADP + Pantetheine 4'-phosphate (R02971, EC 2.7.1.33). Catalysed by type III pantothenate kinase: coaX.
- Leukotriene B4 <=> Leukotriene A4. Leukotriene A4 + H2O <=> Leukotriene B4 (R03057, EC 3.3.2.6). Catalysed by leukotriene-A4 hydrolase: PTRA_a3472.
- UDP-N-acetylmuramoyl-L-alanine <=> UDP-N-acetylmuramate. ATP + UDP-N-acetylmuramate + L-Alanine <=> ADP + Orthophosphate + UDP-N-acetylmuramoyl-L-alanine (R03193, EC 6.3.2.8). Catalysed by UDP-N-acetylmuramate--alanine ligase: murC (PTRA_a3017).
- O-Acetyl-L-homoserine <=> L-Cystathionine. O-Acetyl-L-homoserine + L-Cysteine <=> L-Cystathionine + Acetate (R03217, EC 2.5.1.48). Catalysed by cystathionine gamma-synthase: metB.
- 3'-AMP <=> Adenosine. 3'-AMP + H2O <=> Adenosine + Orthophosphate (R01562, EC 3.1.3.6). Catalysed by 5'/3'-nucleotidase: surE.
- 3'-UMP <=> Uridine. 3'-UMP + H2O <=> Uridine + Orthophosphate (R01877, EC 3.1.3.6). Catalysed by 5'/3'-nucleotidase: surE.
- Carbamate <=> Carbamoyl phosphate. ATP + Carbamate <=> ADP + Carbamoyl phosphate (R01395, EC 6.3.5.5). Catalysed by carbamoyl-phosphate synthase large subunit: carB; carbamoyl-phosphate synthase small subunit: carA.
- L-Selenocysteine <=> L-Alanine + Hydrogen selenide. L-Selenocysteine + Reduced acceptor <=> Hydrogen selenide + L-Alanine + Acceptor (R03599, EC 4.4.1.16). Catalysed by cysteine desulfurase / selenocysteine lyase: sufS (PTRA_a2050).
- Linoleate <=> Phosphatidylcholine. Phosphatidylcholine + H2O <=> 1-Acyl-sn-glycero-3-phosphocholine + Linoleate (R07064, EC 3.1.1.4). Catalysed by phospholipase A1/A2: pldA.
- Glutaminyl-tRNA <=> L-Glutamine. ATP + L-Glutamine + tRNA(Gln) <=> AMP + Diphosphate + Glutaminyl-tRNA (R03652, EC 6.1.1.18). Catalysed by glutaminyl-tRNA synthetase: glnS (PTRA_a2037).
- Phylloquinone <=> Phylloquinol. Phylloquinone + NADH + H+ <=> Phylloquinol + NAD+ (R03816, EC 1.6.5.2). Catalysed by NAD(P)H dehydrogenase (quinone): wrbA.
- 3'-CMP <=> Cytidine. 3'-CMP + H2O <=> Cytidine + Orthophosphate (R02370, EC 3.1.3.6). Catalysed by 5'/3'-nucleotidase: surE.
- 2-Hydroxyglutarate <=> 2-Hydroxyglutaryl-CoA. Acetyl-CoA + 2-Hydroxyglutarate <=> Acetate + 2-Hydroxyglutaryl-CoA (R04000, EC 2.8.3.12). Catalysed by glutaconate CoA-transferase, subunit B: gctB (PTRA_a1034).
- 3-Hydroxyisovaleryl-CoA <=> 3-Methylcrotonyl-CoA. 3-Hydroxyisovaleryl-CoA <=> 3-Methylcrotonyl-CoA + H2O (R04137, EC 4.2.1.17). Catalysed by enoyl-CoA hydratase: PTRA_a1011; 3-hydroxyacyl-CoA dehydrogenase / enoyl-CoA hydratase / 3-hydroxybutyryl-CoA epimerase: fadJ; 3-hydroxyacyl-CoA dehydrogenase / enoyl-CoA hydratase / 3-hydroxybutyryl-CoA epimerase / enoyl-CoA isomerase: fadB.
- Globoside <=> alpha-D-Galactosyl-(1->4)-beta-D-galactosyl-(1->4)-beta-D-glucosyl-(1<->1)-ceramide. alpha-D-Galactosyl-(1->4)-beta-D-galactosyl-(1->4)-beta-D-glucosyl-(1<->1)-ceramide + N-Acetyl-D-galactosamine <=> Globoside + H2O (R04184, EC 3.2.1.52). Catalysed by hexosaminidase: PTRA_b0123.
- (2S,3S)-3-Hydroxy-2-methylbutanoyl-CoA <=> 2-Methylacetoacetyl-CoA. (2S,3S)-3-Hydroxy-2-methylbutanoyl-CoA + NAD+ <=> 2-Methylacetoacetyl-CoA + NADH + H+ (R04203, EC 1.1.1.35). Catalysed by 3-hydroxyacyl-CoA dehydrogenase / enoyl-CoA hydratase / 3-hydroxybutyryl-CoA epimerase: fadJ; 3-hydroxyacyl-CoA dehydrogenase / enoyl-CoA hydratase / 3-hydroxybutyryl-CoA epimerase / enoyl-CoA isomerase: fadB.
- (2S,3S)-3-Hydroxy-2-methylbutanoyl-CoA <=> 2-Methylbut-2-enoyl-CoA. (2S,3S)-3-Hydroxy-2-methylbutanoyl-CoA <=> 2-Methylbut-2-enoyl-CoA + H2O (R04204, EC 4.2.1.17). Catalysed by enoyl-CoA hydratase: PTRA_a1011; 3-hydroxyacyl-CoA dehydrogenase / enoyl-CoA hydratase / 3-hydroxybutyryl-CoA epimerase: fadJ; 3-hydroxyacyl-CoA dehydrogenase / enoyl-CoA hydratase / 3-hydroxybutyryl-CoA epimerase / enoyl-CoA isomerase: fadB.
- N-Acetyl-D-galactosaminyl-(N-acetylneuraminyl)-D-galactosyl-D-glucosylceramide <=> GM3. N-Acetyl-D-galactosaminyl-(N-acetylneuraminyl)-D-galactosyl-D-glucosylceramide + H2O <=> GM3 + N-Acetyl-D-galactosamine (R04586, EC 3.2.1.52). Catalysed by hexosaminidase: PTRA_b0123.
- GM3 <=> Lactosylceramide. Lactosylceramide + N-Acetylneuraminate <=> GM3 + H2O (R03491, EC 3.2.1.18). Catalysed by sialidase-1: PTRA_b0222.
- Phenylpropanoate <=> cis-3-(Carboxy-ethyl)-3,5-cyclo-hexadiene-1,2-diol. Phenylpropanoate + Oxygen + NADH + H+ <=> cis-3-(Carboxy-ethyl)-3,5-cyclo-hexadiene-1,2-diol + NAD+ (R06782, EC 1.14.12.19). Catalysed by 3-phenylpropionate/trans-cinnamate dioxygenase ferredoxin reductase component: hcaD; 3-phenylpropionate/trans-cinnamate dioxygenase ferredoxin component: PTRA_a0477.
- L-Selenocysteine <=> L-Selenocystathionine. O-Phosphorylhomoserine + L-Selenocysteine <=> L-Selenocystathionine + Orthophosphate (R04944, EC 2.5.1.48). Catalysed by cystathionine gamma-synthase: metB.
- L-Selenocystathionine <=> Selenohomocysteine. L-Selenocystathionine + H2O <=> Selenohomocysteine + Ammonia + Pyruvate (R04941, EC 4.4.1.13). Catalysed by cysteine-S-conjugate beta-lyase: metC.
- Selenohomocysteine <=> L-Selenomethionine. Selenohomocysteine + 5-Methyltetrahydropteroyltri-L-glutamate <=> L-Selenomethionine + Tetrahydropteroyltri-L-glutamate (R09365, EC 2.1.1.13, 2.1.1.14). Catalysed by 5-methyltetrahydrofolate--homocysteine methyltransferase: metH, PTRA_a2698; 5-methyltetrahydropteroyltriglutamate--homocysteine methyltransferase: metE.
- L-Selenomethionine <=> Methaneselenol. L-Selenomethionine + H2O <=> Methaneselenol + Ammonia + 2-Oxobutanoate (R04770, EC 4.4.1.11). Catalysed by methionine-gamma-lyase: PTRA_a2509.
- L-Selenomethionine <=> Selenomethionyl-tRNA(Met). ATP + L-Selenomethionine + tRNA(Met) <=> AMP + Diphosphate + Selenomethionyl-tRNA(Met) (R04773, EC 6.1.1.10). Catalysed by methionyl-tRNA synthetase: metG (PTRA_a1665).
- L-Selenocysteine <=> L-Selenocystathionine. O-Succinyl-L-homoserine + L-Selenocysteine <=> L-Selenocystathionine + Succinate (R04946, EC 2.5.1.48). Catalysed by cystathionine gamma-synthase: metB.
- GA2 <=> Lactosylceramide. GA2 + H2O <=> Lactosylceramide + N-Acetyl-D-galactosamine (R03492, EC 3.2.1.52). Catalysed by hexosaminidase: PTRA_b0123.
- Guanosine 3'-phosphate <=> Guanosine. Guanosine 3'-phosphate + H2O <=> Guanosine + Orthophosphate (R02148, EC 3.1.3.6). Catalysed by 5'/3'-nucleotidase: surE.
- trans-3-Chloroallyl aldehyde <=> trans-3-Chloro-2-propene-1-ol. trans-3-Chloro-2-propene-1-ol + NAD+ <=> trans-3-Chloroallyl aldehyde + NADH + H+ (R05233, EC 1.1.1.1). Catalysed by S-(hydroxymethyl)glutathione dehydrogenase / alcohol dehydrogenase: frmA; alcohol dehydrogenase, propanol-preferring: adhP.
- cis-3-Chloroallyl aldehyde <=> cis-3-Chloro-2-propene-1-ol. cis-3-Chloro-2-propene-1-ol + NAD+ <=> cis-3-Chloroallyl aldehyde + NADH + H+ (R05234, EC 1.1.1.1). Catalysed by S-(hydroxymethyl)glutathione dehydrogenase / alcohol dehydrogenase: frmA; alcohol dehydrogenase, propanol-preferring: adhP.
- Chloroacetic acid <=> Glycolate. Chloroacetic acid + H2O <=> Glycolate + Hydrochloric acid (R05287, EC 3.8.1.2). Catalysed by 2-haloacid dehalogenase: PTRA_a2267.
- cis-2-Chloro-4-carboxymethylenebut-2-en-1,4-olide <=> 2-Chloromaleylacetate. cis-2-Chloro-4-carboxymethylenebut-2-en-1,4-olide + H2O <=> 2-Chloromaleylacetate (R05511, EC 3.1.1.45). Catalysed by carboxymethylenebutenolidase: PTRA_a2645.
- 4-Chlorocatechol <=> 5-Chloro-2-hydroxymuconic semialdehyde. 4-Chlorocatechol + Oxygen <=> 5-Chloro-2-hydroxymuconic semialdehyde (R05406, EC 1.13.11.2). Catalysed by catechol 2,3-dioxygenase: PTRA_a1348.
- Reduced riboflavin <=> Riboflavin. Reduced riboflavin + NADP+ <=> Riboflavin + NADPH + H+ (R05707, EC 1.5.1.41). Catalysed by NAD(P)H-flavin reductase: fre.
- L-Allothreonine <=> Glycine. L-Allothreonine <=> Glycine + Acetaldehyde (R06171, EC 4.1.2.48). Catalysed by threonine aldolase: ltaE.
- 1-(1-Alkenyl)-sn-glycero-3-phosphoethanolamine <=> O-1-Alk-1-enyl-2-acyl-sn-glycero-3-phosphoethanolamine. O-1-Alk-1-enyl-2-acyl-sn-glycero-3-phosphoethanolamine + H2O <=> 1-(1-Alkenyl)-sn-glycero-3-phosphoethanolamine + Carboxylate (R07379, EC 3.1.1.4). Catalysed by phospholipase A1/A2: pldA.
- 4-Fluoromuconolactone <=> 2-Maleylacetate. 4-Fluoromuconolactone + H2O <=> 2-Maleylacetate + Hydrofluoric acid (R08121, EC 3.1.1.45). Catalysed by carboxymethylenebutenolidase: PTRA_a2645.
- Reduced riboflavin <=> Riboflavin. Reduced riboflavin + NAD+ <=> Riboflavin + NADH + H+ (R09750, EC 1.5.1.41). Catalysed by NAD(P)H-flavin reductase: fre.
- 1D-chiro-Inositol <=> 1-Keto-D-chiro-inositol. 1D-chiro-Inositol + NAD+ <=> 1-Keto-D-chiro-inositol + NADH + H+ (R09951, EC 1.1.1.369). Catalysed by myo-inositol 2-dehydrogenase / D-chiro-inositol 1-dehydrogenase: iolG.
- scyllo-Inositol <=> 2,4,6/3,5-Pentahydroxycyclohexanone. scyllo-Inositol + NADP+ <=> 2,4,6/3,5-Pentahydroxycyclohexanone + NADPH + H+ (R09954, EC 1.1.1.-). Catalysed by scyllo-inositol 2-dehydrogenase (NADP+): PTRA_b0398.
- (S)-2-Aminobutanoate <=> 2-Oxobutanoate. (S)-2-Aminobutanoate + 2-Oxoglutarate <=> 2-Oxobutanoate + L-Glutamate (R10991, EC 2.6.1.42). Catalysed by branched-chain amino acid aminotransferase: ilvE.
- (S)-2-Aminobutanoate <=> gamma-L-Glutamyl-L-2-aminobutyrate. ATP + L-Glutamate + (S)-2-Aminobutanoate <=> ADP + Orthophosphate + gamma-L-Glutamyl-L-2-aminobutyrate (R10993, EC 6.3.2.2). Catalysed by glutamate---cysteine ligase: gshA.
- gamma-L-Glutamyl-L-2-aminobutyrate <=> Ophthalmate. ATP + gamma-L-Glutamyl-L-2-aminobutyrate + Glycine <=> ADP + Orthophosphate + Ophthalmate (R10994, EC 6.3.2.3). Catalysed by glutathione synthase: gshB.
- H. pylori KDO2-lipid IVA <=> Stearoyl-KDO2-lipid IVA. Octadecanoyl-[acyl-carrier protein] + H. pylori KDO2-lipid IVA <=> Stearoyl-KDO2-lipid IVA + Acyl-carrier protein (R12193, EC 2.3.1.-). Catalysed by Kdo2-lipid IVA lauroyltransferase/acyltransferase: htrB.
- Acyl-[acyl-carrier protein] <=> Acyl phosphate. Acyl-[acyl-carrier protein] + Orthophosphate <=> Acyl phosphate + Acyl-carrier protein (R12240, EC 2.3.1.274). Catalysed by phosphate acyltransferase: plsX (PTRA_a2240).
- Acyl-[acyl-carrier protein] + Malonyl-[acyl-carrier protein] <=> 3-Oxoacyl-[acyl-carrier protein] + CO2 + Acyl-carrier protein (R02768, EC 2.3.1.179, 2.3.1.41). Catalysed by 3-oxoacyl-[acyl-carrier-protein] synthase I: fabB; 3-oxoacyl-[acyl-carrier-protein] synthase II: fabF.

Other genes on the map:
- ccoN (PTRA_a2278): cytochrome c oxidase cbb3-type subunit I [K00404; EC 7.1.1.9]
- ccoO (PTRA_a2279): cytochrome c oxidase cbb3-type subunit II [K00405]
- ccoP (PTRA_a2281): cytochrome c oxidase cbb3-type subunit III [K00406]
- ccoQ (PTRA_a2280): cytochrome c oxidase cbb3-type subunit IV [K00407]
- petA (PTRA_a3049): ubiquinol-cytochrome c reductase iron-sulfur subunit [K00411; EC 7.1.1.8]
- petB (PTRA_a3048): ubiquinol-cytochrome c reductase cytochrome b subunit [K00412]
- petC (PTRA_a3047): ubiquinol-cytochrome c reductase cytochrome c1 subunit [K00413]
- PTRA_a2482: hypothetical protein [K00424; EC 7.1.1.7]
- desC (PTRA_a3454): stearoyl-CoA desaturase (delta-9 desaturase) [K00507; EC 1.14.19.1]
- atpB (PTRA_a3580): F-type H+-transporting ATPase subunit a [K02108]
- atpF (PTRA_a3578): F-type H+-transporting ATPase subunit b [K02109]
- atpE (PTRA_a3579): F-type H+-transporting ATPase subunit c [K02110]
- atpA (PTRA_a3576): F-type H+-transporting ATPase subunit alpha [K02111; EC 7.1.2.2, 7.2.2.1]
- atpD (PTRA_a3574): F-type H+-transporting ATPase subunit beta [K02112; EC 7.1.2.2, 7.2.2.1]
- atpH (PTRA_a3577): F-type H+-transporting ATPase subunit delta [K02113]
- atpC (PTRA_a3573): F-type H+-transporting ATPase subunit epsilon [K02114]
- atpG (PTRA_a3575): F-type H+-transporting ATPase subunit gamma [K02115]
- PTRA_a3423: cytochrome c oxidase assembly protein subunit 11 [K02258]
- coxA (PTRA_a3424): cytochrome c oxidase subunit I [K02274; EC 7.1.1.9]
- coxB (PTRA_a3425): cytochrome c oxidase subunit II [K02275; EC 7.1.1.9]
- coxC (PTRA_a3422): cytochrome c oxidase subunit III [K02276; EC 7.1.1.9]
- cyoC (PTRA_a2705): cytochrome o ubiquinol oxidase subunit III [K02299]
- cyoD (PTRA_a2704): cytochrome o ubiquinol oxidase operon protein cyoD [K02300]
- nagB (PTRA_b0212): glucosamine-6-phosphate deaminase [K02564; EC 3.5.99.6]
- ftsI (PTRA_a3026): cell division protein FtsI (penicillin-binding protein 3) [K03587; EC 3.4.16.4]
- ndh (PTRA_b0131): NADH dehydrogenase [K03885; EC 1.6.5.9]
- ndh (PTRA_b0471): NADH dehydrogenase [K03885; EC 1.6.5.9]
- mrcB (PTRA_a2734): penicillin-binding protein 1B [K05365; EC 2.4.99.28, 3.4.16.4]
- mrcA (PTRA_a3257): penicillin-binding protein 1A [K05366; EC 2.4.99.28, 3.4.16.4]
- mrdA (PTRA_a1179): penicillin-binding protein 2 [K05515; EC 3.4.16.4]
- dacC (PTRA_a1176): D-alanyl-D-alanine carboxypeptidase (penicillin-binding protein 5/6) [K07258; EC 3.4.16.4]
- PTRA_a0302: hypothetical protein [K08738]
- PTRA_a0589: hypothetical protein [K21469; EC 3.4.16.4]
- PTRA_a1607: hypothetical protein [K22769; EC 1.14.19.-]
- PTRA_a1606: hypothetical protein [K22770]

Modules complete in this genome:
- Valine/isoleucine biosynthesis, pyruvate => valine / 2-oxobutanoate => isoleucine (M00019)
- Serine biosynthesis, glycerate-3P => serine (M00020)
- Cysteine biosynthesis, serine => cysteine (M00021)
- Shikimate pathway, phosphoenolpyruvate + erythrose-4P => chorismate (M00022)
- Tryptophan biosynthesis, chorismate => tryptophan (M00023)
- Riboflavin biosynthesis, plants and bacteria, GTP => riboflavin/FMN/FAD (M00125)
- Tetrahydrofolate biosynthesis, GTP => THF (M00126)
- Histidine biosynthesis, PRPP => histidine (M00026)
- Ornithine biosynthesis, glutamate => ornithine (M00028)
- De novo purine biosynthesis, PRPP + glutamine => IMP (M00048)
- Adenine ribonucleotide biosynthesis, IMP => ADP,ATP (M00049)
- Guanine ribonucleotide biosynthesis, IMP => GDP,GTP (M00050)
- Pyrimidine ribonucleotide biosynthesis, UMP => UDP/UTP,CDP/CTP (M00052)
- Cytochrome c oxidase, cbb3-type (M00156)
- Deoxyribonucleotide biosynthesis, ADP/GDP/CDP/UDP => dATP/dGTP/dCTP/dUTP (M00053)
- Leucine degradation, leucine => acetoacetate + acetyl-CoA (M00036)
- beta-Oxidation, acyl-CoA synthesis (M00086)
- Polyamine biosynthesis, arginine => agmatine => putrescine => spermidine (M00133)
- CMP-KDO biosynthesis, ribulose-5P => CMP-KDO (M00063)
- Cytochrome bd ubiquinol oxidase (M00153)
- Histidine degradation, histidine => N-formiminoglutamate => glutamate (M00045)
- Citrate cycle, first carbon oxidation, oxaloacetate => 2-oxoglutarate (M00010)
- Glyoxylate cycle (M00012)
- Glycolysis, core module involving three-carbon compounds (M00002)
- Gluconeogenesis, oxaloacetate => fructose-6P (M00003)
- Pentose phosphate pathway (Pentose phosphate cycle) (M00004)
- PRPP biosynthesis, ribose-5P => PRPP (M00005)
- Pentose phosphate pathway, oxidative phase, glucose-6P => ribulose-5P (M00006)
- NAD biosynthesis, aspartate => quinolinate => NAD (M00115)
- Ubiquinone biosynthesis, prokaryotes, chorismate (+ polyprenyl-PP) => ubiquinol (M00117)
- Glutathione biosynthesis, glutamate => glutathione (M00118)
- Pentose phosphate pathway, non-oxidative phase, fructose-6P => ribose-5P (M00007)
- Entner-Doudoroff pathway, glucose-6P => glyceraldehyde-3P + pyruvate (M00008)
- Proline biosynthesis, glutamate => proline (M00015)
- Lysine biosynthesis, succinyl-DAP pathway, aspartate => lysine (M00016)
- Methionine biosynthesis, aspartate => homoserine => methionine (M00017)
- Threonine biosynthesis, aspartate => homoserine => threonine (M00018)
- Coenzyme A biosynthesis, pantothenate => CoA (M00120)
- Heme biosynthesis, plants and bacteria, glutamate => heme (M00121)
- Cobalamin biosynthesis, cobyrinate a,c-diamide => cobalamin (M00122)
- Biotin biosynthesis, pimeloyl-ACP/CoA => biotin (M00123)
- Pyridoxal phosphate biosynthesis, erythrose-4P => pyridoxal-P (M00124)
- Assimilatory sulfate reduction, sulfate => H2S (M00176)
- Cytochrome bc1 complex respiratory unit (M00151)
- Cytochrome c oxidase, prokaryotes (M00155)
- UDP-Glc biosynthesis, Glc => UDP-Glc (M00549)
- Betaine biosynthesis, choline => betaine (M00555)
- Glycine cleavage system (M00621)
- Galactose degradation, Leloir pathway, galactose => alpha-D-glucose-1P (M00632)
- Cytochrome o ubiquinol oxidase (M00417)
- UDP-Gal biosynthesis, Gal => UDP-Gal (M00554)
- Isoleucine biosynthesis, threonine => 2-oxobutanoate => isoleucine (M00570)
- F-type ATPase, prokaryotes and chloroplasts (M00157)
- Leucine biosynthesis, 2-oxoisovalerate => 2-oxoisocaproate (M00432)
- Fatty acid biosynthesis, initiation (M00082)
- Fatty acid biosynthesis, elongation (M00083)
- CAM (Crassulacean acid metabolism), dark (M00168)
- Pyruvate oxidation, pyruvate => acetyl-CoA (M00307)
- beta-Oxidation (M00087)
- Phosphatidylethanolamine (PE) biosynthesis, PA => PS => PE (M00093)
- Arginine biosynthesis, ornithine => arginine (M00844)
- Siroheme biosynthesis, glutamyl-tRNA => siroheme (M00846)
- Lipoic acid biosynthesis, plants and bacteria, octanoyl-ACP => dihydrolipoyl-E2/H (M00881)
- Hydroxyproline degradation, trans-4-hydroxy-L-proline => 2-oxoglutarate (M00948)
- Proline degradation, proline => glutamate (M00970)
- UDP-GlcNAc biosynthesis, prokaryotes, Fru-6P => UDP-GlcNAc (M00909)
- UDP-MurNAc biosynthesis, Fru-6P => UDP-MurNAc (M00995)
- UDP-GlcA/GalA biosynthesis, UDP-Glc => UDP-GlcA => UDP-GalA (M00999)
- UDP-QuiNAc biosynthesis, UDP-GlcNAc => UDP-QuiNAc (M01009)
- UDP-MurNAc biosynthesis, anhMurNAc => UDP-MurNAc (M00996)

Related pathways:
- Glycolysis / Gluconeogenesis; Citrate cycle (TCA cycle); Pentose phosphate pathway; Pentose and glucuronate interconversions; Fructose and mannose metabolism; Galactose metabolism; Ascorbate and aldarate metabolism; Fatty acid biosynthesis; Fatty acid degradation; Secondary bile acid biosynthesis; Ubiquinone and other terpenoid-quinone biosynthesis; Oxidative phosphorylation; Arginine biosynthesis; Purine metabolism; Pyrimidine metabolism; Alanine, aspartate and glutamate metabolism; Glycine, serine and threonine metabolism; Monobactam biosynthesis; Cysteine and methionine metabolism; Valine, leucine and isoleucine degradation; Valine, leucine and isoleucine biosynthesis; Lysine biosynthesis; Lysine degradation; Arginine and proline metabolism; Carbapenem biosynthesis; Histidine metabolism; Tyrosine metabolism; Phenylalanine metabolism; Chlorocyclohexane and chlorobenzene degradation; Benzoate degradation; Fluorobenzoate degradation; Tryptophan metabolism; Phenylalanine, tyrosine and tryptophan biosynthesis; Novobiocin biosynthesis; beta-Alanine metabolism; Taurine and hypotaurine metabolism; Selenocompound metabolism; Cyanoamino acid metabolism; D-Amino acid metabolism; Glutathione metabolism; Starch and sucrose metabolism; Other glycan degradation; Amino sugar and nucleotide sugar metabolism; Streptomycin biosynthesis; Lipopolysaccharide biosynthesis; O-Antigen nucleotide sugar biosynthesis; O-Antigen repeat unit biosynthesis; Exopolysaccharide biosynthesis; Peptidoglycan biosynthesis; Teichoic acid biosynthesis; Glycerolipid metabolism; Inositol phosphate metabolism; Glycerophospholipid metabolism; Ether lipid metabolism; Arachidonic acid metabolism; alpha-Linolenic acid metabolism; Sphingolipid metabolism; Pyruvate metabolism; Dioxin degradation; Xylene degradation; Toluene degradation; Chloroalkane and chloroalkene degradation; Naphthalene degradation; Aminobenzoate degradation; Glyoxylate and dicarboxylate metabolism; Nitrotoluene degradation; Propanoate metabolism; Ethylbenzene degradation; Styrene degradation; Butanoate metabolism; C5-Branched dibasic acid metabolism; One carbon pool by folate; Methane metabolism; Carbon fixation by Calvin cycle; Other carbon fixation pathways; Thiamine metabolism; Riboflavin metabolism; Vitamin B6 metabolism; Nicotinate and nicotinamide metabolism; Pantothenate and CoA biosynthesis; Biotin metabolism; Lipoic acid metabolism; Folate biosynthesis; Porphyrin metabolism; Terpenoid backbone biosynthesis; Pinene, camphor and geraniol degradation; Nitrogen metabolism; Sulfur metabolism; Caprolactam degradation; Steroid degradation; Biosynthesis of various plant secondary metabolites; Biosynthesis of unsaturated fatty acids
